Nitrogen metabolism in Granulicella tundricola MP5ACTX9
Subsystem of KBase model GCF_000178975.2, a genome-scale metabolic model of Granulicella tundricola MP5ACTX9. It holds 3 reactions and 5 genes.
The model file names no subsystems; reactions are grouped by the subsystem or pathway that their identifiers have in BiGG, VMH, KEGG or MetaCyc, so a group may be only a fragment of its pathway.

reaction | equation | compartment | EC | gene rule | PMID
rxn00102_c0: carbonate hydro-lyase (carbon-dioxide-forming) | H+ + H2CO3 <=> H2O + CO2 | cytosol | 4.2.1.1 | ACIX9_RS00780 and ACIX9_RS18675 and ACIX9_RS01655 | -
rxn05893_c0: Ammonia:ferredoxin oxidoreductase | 2 H2O + NH3 + 6 Oxidizedferredoxin <=> 8 H+ + Nitrite + 6 Reducedferredoxin | cytosol | 1.7.7.1 | ACIX9_RS00630 | -
rxn00568_c0: ammonium-hydroxide:NADP+ oxidoreductase | 3 NADH + 5 H+ + Nitrite => 2 H2O + 3 NAD + NH3 | cytosol | 1.6.6.-, 1.7.1.15, 1.7.1.4 | ACIX9_RS00615 | -